Pathway: Proteasome - Amycolatopsis sp. EV170708-02-1
KEGG pathway amye03050
Organism: Amycolatopsis sp. EV170708-02-1 (Prokaryotes > Bacteria > Actinomycetota > Amycolatopsis)
Genes are placed on KEGG's reference pathway by orthology. The organism may not use every step.
Class: Genetic Information Processing > Folding, sorting and degradation

## Genes
  arc (MJQ72_09260): (GenBank) proteasome ATPase [K13527]
  prcA (MJQ72_09215): (GenBank) proteasome subunit alpha [K03432; EC 3.4.25.1]
  prcB (MJQ72_09220): (GenBank) proteasome subunit beta [K03433; EC 3.4.25.1]
